AGORA2 Gardnerella vaginalis 14019 MetR, a genome-scale metabolic model of Gardnerella vaginalis 14019 MetR: subsystems with one or two reactions
Reactions are grouped by the subsystem they have in other AGORA2 strains.

1. 4-Hydroxybutanoate:NAD+ oxidoreductase, EC 1.1.1.61
   4-Hydroxybutanoate + NAD+ ⇌ H+ + NADH + Succinic semialdehyde  (cytoplasm)
   Genes: AM507_RS05325
2. succinate-semialdehyde dehydrogenase (NAD), reversible, EC 1.2.1.16, 1.2.1.24
   H2O + NAD+ + Succinic semialdehyde ⇌ 2 H+ + NADH + Succinate  (cytoplasm)
Subsystem: Butanoate metabolism

1. 5-methyltetrahydropteroyltri-l-glutamate synthesis
   H+ + NADH + L-serine + Tetrahydropteroyltri L glutamate ⇌ 5 Methyltetrahydropteroyltri L glutamate + Glycine + H2O + NAD+  (cytoplasm)
Subsystem: Others

1. 6-phospho-3-hexuloisomerase, EC 5.3.1.27
   D-arabino-6-Phospho-hex-3-ulose ⇌ D-Fructose 6-phosphate  (cytoplasm)
   Genes: AM507_RS01660
Subsystem: Methane metabolism

1. Acetyl Coenzyme A C-Acetyltransferase, EC 2.3.1.9
   2 Acetyl-CoA ⇌ Acetoacetyl-CoA + CoA  (cytoplasm)
   Genes: AM507_RS02295 or AM507_RS02295
Subsystem: Tryptophan metabolism

1. Alanyl Aminopeptidase (Cys-Gly), EC 3.4.11.1, 3.4.11.2, 3.4.11.23, 3.4.13.-, 3.4.13.18
   L-cysteinylglycine + H2O → L-cysteine + Glycine  (cytoplasm)
   Genes: AM507_RS04985 or AM507_RS01895
2. glutathione disulfide reductase, EC 1.8.1.7
   2 Reduced glutathione + NADP+ ⇌ Oxidized glutathione + H+ + NADPH  (cytoplasm)
Subsystem: Glutathione metabolism

1. L-arabinose isomerase, EC 5.3.1.4
   L-arabinose ⇌ L-Ribulose  (cytoplasm)
   Genes: AM507_RS02800
2. L-ribulose-phosphate 4-epimerase, EC 5.1.3.4
   L-Ribulose 5-phosphate ⇌ D-xylulose 5-phosphate(2-)  (cytoplasm)
   Genes: AM507_RS02795
Subsystem: Pentose and glucuronate interconversions

1. ATP synthase (four protons for one ATP), EC 3.6.3.14
   ADP [cytoplasm] + 4 H+ [extracellular] + phosphate [cytoplasm] → ATP [cytoplasm] + H2O [cytoplasm] + 3 H+ [cytoplasm]
   Genes: AM507_RS00980 and AM507_RS00995 and AM507_RS00985 and unknown genes and AM507_RS01000 and AM507_RS00990 and unknown genes
2. ferredoxin oxidoreductase, EC 1.18.1.2
   Reduced ferredoxin + NADP+ ⇌ Oxidized ferredoxin + H+ + NADPH  (cytoplasm)
   Genes: AM507_RS00210
Subsystem: Respiration

1. biotin-carboxyl-carrier-protein:carbon-dioxide ligase (ADP-forming)
   Holocarboxylase (biotin covalent bound to Lys residue of apoC) + ATP + Bicarbonate → ADP + Carboxybiotin-carboxyl-carrier protein + H+ + phosphate  (cytoplasm)
   Genes: AM507_RS01700 and AM507_RS01700 and AM507_RS02750 and unknown gene
Subsystem: Biotin metabolism

1. Cytochrome Cbb3 oxidase (Ubiquinol), EC 1.10.3.10
   4 H+ [cytoplasm] + 0.5 O2 [cytoplasm] + Ubiquinol-8 [cytoplasm] → H2O [cytoplasm] + 4 H+ [extracellular] + Ubiquinone-8 [cytoplasm]
2. Inorganic Diphosphatase, EC 3.6.1.1
   H2O + Diphosphate → H+ + 2 phosphate  (cytoplasm)
   Genes: AM507_RS01205
Subsystem: Oxidative phosphorylation

1. DUTP Diphosphatase, EC 3.6.1.-, 3.6.1.23, 3.6.1.9
   dUTP + H2O → dUMP + H+ + Diphosphate  (cytoplasm)
   Genes: AM507_RS04010
2. Pyrimidine-Nucleoside Phosphorylase (Uracil), EC 2.4.2.2, 2.4.2.3
   phosphate + Uridine ⇌ alpha-D-Ribose 1-phosphate + uracil  (cytoplasm)
   Genes: AM507_RS05400
Subsystem: Pyrimidine catabolism

1. D-Fructose-6-phosphate D-erythrose-4-phosphate-lyase, EC 4.1.2.22
   D-Fructose 6-phosphate + phosphate → Acetyl phosphate + D-Erythrose 4-phosphate + H2O  (cytoplasm)
   Genes: AM507_RS03795
2. D-Fructose 1-Phosphate D-Glyceraldehyde-3-Phosphate-Lyase, EC 4.1.2.13
   D-Fructose 1-phosphate ⇌ Dihydroxyacetone phosphate + D-Glyceraldehyde  (cytoplasm)
   Genes: AM507_RS00725
Subsystem: Fructose and mannose metabolism

1. Glucose-1-Phosphate Thymidylyltransferase, EC 2.7.7.24
   dTTP + D-Glucose 1-phosphate + H+ → dTDP-glucose(2-) + Diphosphate  (cytoplasm)
   Genes: AM507_RS02925
2. DTDPglucose 4, 6-Dehydratase, EC 4.2.1.46
   dTDP-glucose(2-) → dTDP-4-dehydro-6-deoxy-alpha-D-glucose(2-) + H2O  (cytoplasm)
   Genes: AM507_RS02935
Subsystem: Nucleotide sugar metabolism

1. glutamyl-tRNA reductase, EC 1.2.1.70
   L-Glutamyl-tRNA(Glu) + H+ + NADPH → L-Glutamate 1-semialdehyde + NADP+ + tRNA (Glu)  (cytoplasm)
2. Glutamyl-tRNA synthetase, EC 6.1.1.17
   ATP + L-glutamate + tRNA (Glu) → AMP + L-Glutamyl-tRNA(Glu) + Diphosphate  (cytoplasm)
   Genes: AM507_RS01290
Subsystem: tRNA Charging

1. Carboxylic Acid Dissociation, EC 4.2.1.1
   CO2 + H2O ⇌ H+ + Bicarbonate  (cytoplasm)
   Genes: AM507_RS00250
Subsystem: Miscellaneous

1. Histidinol-phosphate aminotransferase (EC 2.6.1.9)
   2-Oxoglutarate + L-Histidinol phosphate ⇌ L-glutamate + 3-(Imidazol-4-yl)-2-oxopropyl phosphate  (cytoplasm)
   Genes: AM507_RS01335 and unknown gene
Subsystem: Histidine metabolism

1. hypoxanthine reversible transport via proton symport
   H+ [extracellular] + Hypoxanthine [extracellular] ⇌ H+ [cytoplasm] + Hypoxanthine [cytoplasm]
Subsystem: Transport

1. lacaldehyde reductase (S-propane-1,2-diol forming), EC 1.1.1.77
   H+ + (S)-lactaldehyde + NADH ⇌ (S)-propane-1,2-diol + NAD+  (cytoplasm)
   Genes: AM507_RS05675
2. Phosphoglycolate Phosphatase, EC 3.1.3.18
   2-phosphonatoglycolate(3-) + H2O → glycolate + phosphate  (cytoplasm)
   Genes: AM507_RS04425
Subsystem: Glyoxylate and dicarboxylate metabolism

1. sucrose hydrolyzing enzyme, EC 3.2.1.26
   H2O + Sucrose → D-Fructose + D-glucose  (cytoplasm)
   Genes: AM507_RS00015
Subsystem: Plant polysaccharide degradation

1. dTDP-4-dehydrorhamnose reductase, reversible, EC 1.1.1.133
   dTDP-4-dehydro-6-deoxy-L-mannose(2-) + H+ + NADPH ⇌ dTDP-L-rhamnose + NADP+  (cytoplasm)
   Genes: AM507_RS02930
Subsystem: Lipopolysaccharide biosynthesis

1. hydrogen peroxide reductase (thioredoxin), EC 1.11.1.7
   Hydrogen peroxide + Reduced thioredoxin → 2 H2O + Oxidized thioredoxin  (cytoplasm)
   Genes: AM507_RS03000
Subsystem: ROS detoxification

1. Thioredoxin reductase (EC 1.8.1.9)
   H+ + NADPH + Oxidized thioredoxin ⇌ NADP+ + Reduced thioredoxin  (cytoplasm)
   Genes: AM507_RS00430
Subsystem: Sulfur metabolism

1. ATP:(R)-Glycerate 3-Phosphotransferase Ec:2.7.1.31
   ATP + D-glycerate → 3-Phospho-D-glycerate + ADP + H+  (cytoplasm)
   Genes: AM507_RS05475 or AM507_RS06090
Subsystem: Unassigned